One subsystem of 382_genome (pavan-kumar-s/community_modelling), a genome-scale metabolic model of an organism or community that the file does not name: 4 reactions and 3 genes.

reaction | equation | compartment | EC | gene rule | PMID
ATP:sulfate adenylyltransferase | ATP + Sulfate <=> PPi + APS | cytosol | 2.7.7.4 | NODE_1_1362645_1361221 and NODE_1_1363555_1362650 | -
ATP:adenylylsulfate 3'-phosphotransferase | ATP + APS => H+ + ADP + 3-phosphoadenylylsulfate | cytosol | 2.7.1.25 | NODE_1_1361218_1360616 | -
ATP:selenate adenylyltransferase | ATP + Selenate => PPi + H+ + Adenylylselenate | cytosol | 2.7.7.4 | NODE_1_1362645_1361221 and NODE_1_1363555_1362650 | -
ATP:adenylylsulfate 3'-phosphotransferase | ATP + Adenylylselenate => H+ + ADP + 3'-Phosphoadenylylselenate | cytosol | 2.7.1.25 | NODE_1_1361218_1360616 | -

Subsystem: sulfate activation for sulfonation